Folate biosynthesis in Burkholderia cepacia ATCC 25416
Subsystem of KBase model GCF_001411495.1, a genome-scale metabolic model of Burkholderia cepacia ATCC 25416. It holds 13 reactions and 13 genes.
The model file names no subsystems; reactions are grouped by the subsystem or pathway that their identifiers have in BiGG, VMH, KEGG or MetaCyc, so a group may be only a fragment of its pathway.

1. chorismate:L-glutamine aminotransferase, EC 2.6.1.85
   L-Glutamine + Chorismate <=> L-Glutamate + ADC  (cytosol)
   Genes: APZ15_RS06220 or APZ15_RS06220 or APZ15_RS07345

2. 7,8-dihydropteroate:L-glutamate ligase (ADP-forming), EC 6.3.2.12, 6.3.2.17
   ATP + L-Glutamate + Dihydropteroate => ADP + Phosphate + H+ + Dihydrofolate  (cytosol)
   Genes: APZ15_RS19445

3. Tetrahydrofolate:L-glutamate gamma-ligase (ADP-forming), EC 6.3.2.17
   ATP + L-Glutamate + Tetrahydrofolate => ADP + Phosphate + H+ + THF-L-glutamate  (cytosol)
   Genes: APZ15_RS19445

4. 4-amino-4-deoxychorismate pyruvate-lyase, EC 4.1.3.38
   ADC => Pyruvate + H+ + ABEE  (cytosol)
   Genes: APZ15_RS07345 and APZ15_RS14770

5. 2-amino-4-hydroxy-6-hydroxymethyl-7,8-dihydropteridine-diphosphate:4-aminobenzoate 2-amino-4-hydroxydihydropteridine-6-methenyltransferase, EC 2.5.1.15
   ABEE + 2-Amino-4-hydroxy-6-hydroxymethyl-7-8-dihydropteridinediphosphate => PPi + H+ + Dihydropteroate  (cytosol)
   Genes: APZ15_RS10195

6. 2-amino-4-hydroxy-6-hydroxymethyl-7,8-dihydropteridine:4-aminobenzoate 2-amino-4-hydroxydihydropteridine-6-methenyltransferase, EC 2.5.1.15
   ABEE + 6-hydroxymethyl dihydropterin <=> H2O + Dihydropteroate  (cytosol)
   Genes: APZ15_RS10195

7. GTP 8,9-hydrolase, EC 3.5.4.16
   H2O + GTP => Formamidopyrimidine nucleoside triphosphate  (cytosol)
   Genes: APZ15_RS25420 or (APZ15_RS19865 and APZ15_RS23190)

8. formamidopyrimidine nucleoside triphosphate amidohydrolase, EC 3.5.4.16
   H2O + Formamidopyrimidine nucleoside triphosphate <=> Formate + H+ + 2,5-Diaminopyrimidine nucleoside triphosphate  (cytosol)
   Genes: APZ15_RS25420 or (APZ15_RS19865 and APZ15_RS23190)

9. 2,5-Diaminopyrimidine nucleoside triphosphate mutase, EC 3.5.4.16
   2,5-Diaminopyrimidine nucleoside triphosphate <=> 2,5-Diamino-6-(5'-triphosphoryl-3',4'-trihydroxy-2'-oxopentyl)- amino-4-oxopyrimidine  (cytosol)
   Genes: APZ15_RS25420 or (APZ15_RS19865 and APZ15_RS23190)

10. 2-Amino-4-hydroxy-6-(erythro-1,2,3-trihydroxypropyl) dihydropteridine triphosphate hydrolase, EC 3.5.4.16
   2,5-Diamino-6-(5'-triphosphoryl-3',4'-trihydroxy-2'-oxopentyl)- amino-4-oxopyrimidine => H2O + 7,8-Dihydroneopterin 3'-triphosphate  (cytosol)
   Genes: APZ15_RS25420 or (APZ15_RS19865 and APZ15_RS23190)

11. 2-Amino-4-hydroxy-6-(erythro-1,2,3-trihydroxypropyl) dihydropteridine triphosphate phosphohydrolase (alkaline optimum), EC 3.1.3.1
   3 H2O + 7,8-Dihydroneopterin 3'-triphosphate => 3 Phosphate + 3 H+ + Dihydroneopterin  (cytosol)
   Genes: APZ15_RS26420 and APZ15_RS26415 and APZ15_RS09710

12. 2-amino-4-hydroxy-6-(D-erythro-1,2,3-trihydroxypropyl)-7,8-dihydropteridine glycolaldehyde-lyase, EC 4.1.2.25
   Dihydroneopterin <=> Glycolaldehyde + 6-hydroxymethyl dihydropterin  (cytosol)
   Genes: APZ15_RS02805

13. ATP:2-amino-4-hydroxy-6-hydroxymethyl-7,8-dihydropteridine 6'-pyrophosphotransferase, EC 2.7.6.3
   ATP + 6-hydroxymethyl dihydropterin <=> AMP + H+ + 2-Amino-4-hydroxy-6-hydroxymethyl-7-8-dihydropteridinediphosphate  (cytosol)
   Genes: APZ15_RS07370

Genes: APZ15_RS10195, APZ15_RS02805, APZ15_RS25420, APZ15_RS19865, APZ15_RS23190, APZ15_RS07370, APZ15_RS26420, APZ15_RS26415, APZ15_RS09710, APZ15_RS07345, APZ15_RS14770, APZ15_RS06220, APZ15_RS19445